2702.524 (emmamglass/bacterialvaginosis_interactions): genome-scale metabolic model of Gardnerella vaginalis
File 2702.524.sbml in the GitHub repository emmamglass/bacterialvaginosis_interactions.

The model has 830 reactions, 906 metabolites and 428 genes. Metabolites by compartment: cytosol 798, extracellular 108.
The model file names no subsystems; reactions are grouped by the subsystem or pathway that their identifiers have in BiGG, VMH, KEGG or MetaCyc, so a group may be only a fragment of its pathway.

Subsystems (reactions, genes):
- Exchange and demand reactions: 109, 0
- Reactions with no subsystem: 91, 50
- Transport: 66, 0
- Purine metabolism: 61, 55
- Pyrimidine metabolism: 34, 33
- Fatty acid biosynthesis: 33, 6
- Metabolism of xenobiotics by cytochrome P450: 20, 2
- Glycolysis / Gluconeogenesis: 18, 30
- Pentose phosphate pathway: 16, 22
- Arginine and proline metabolism: 15, 12
- Cysteine and methionine metabolism: 15, 21
- Phenylalanine, tyrosine and tryptophan biosynthesis: 14, 12
- One carbon pool by folate: 14, 9
- Amino sugar and nucleotide sugar metabolism: 13, 13
- Starch and sucrose metabolism: 13, 18
- Nicotinate and nicotinamide metabolism: 12, 14
- Alanine, aspartate and glutamate metabolism: 12, 15
- Glycine, serine and threonine metabolism: 12, 13
- Biosynthesis of unsaturated fatty acids: 11, 2
- Porphyrin and chlorophyll metabolism: 9, 10
- Pantothenate and CoA biosynthesis: 9, 6
- Terpenoid backbone biosynthesis: 9, 7
- Thiamine metabolism: 8, 7
- Peptidoglycan biosynthesis: 8, 6
- Folate biosynthesis: 8, 5
- Galactose metabolism: 7, 18
- Pentose and glucuronate interconversions: 7, 7
- Fructose and mannose metabolism: 7, 7
- Ubiquinone and other terpenoid-quinone biosynthesis: 7, 4
- Phenylalanine metabolism: 7, 10
- Glycerophospholipid metabolism: 7, 6
- Sphingolipid metabolism: 6, 6
- Streptomycin biosynthesis: 6, 11
- Glycerolipid metabolism: 6, 7
- Drug metabolism - other enzymes: 6, 5
- Propanoate metabolism: 5, 6
- Tyrosine metabolism: 5, 5
- Aminobenzoate degradation: 4, 5
- Selenocompound metabolism: 4, 11
- Riboflavin metabolism: 4, 3
- Pyruvate metabolism: 4, 4
- Drug metabolism - cytochrome P450: 4, 2
- Primary bile acid biosynthesis: 4, 1
- Valine, leucine and isoleucine degradation: 4, 3
- Nitrogen metabolism: 3, 5
- Glyoxylate and dicarboxylate metabolism: 3, 4
- Valine, leucine and isoleucine biosynthesis: 3, 3
- D-Glutamine and D-glutamate metabolism: 3, 4
- Carbon fixation in photosynthetic organisms: 3, 4
- Methane metabolism: 3, 3
- Lysine biosynthesis: 3, 6
- Taurine and hypotaurine metabolism: 3, 2
- Vitamin B6 metabolism: 3, 2
- Biotin metabolism: 2, 2
- Glutathione metabolism: 2, 1
- Aminoacyl-tRNA biosynthesis: 2, 4
- Chloroalkane and chloroalkene degradation: 2, 3
- Inositol phosphate metabolism: 2, 1
- D-Alanine metabolism: 2, 4
- Naphthalene degradation: 2, 2
- Fatty Acid Degradation: 2, 3
- Citrate cycle (TCA cycle): 2, 3
- Fatty acid elongation: 2, 2
- Cyanoamino acid metabolism: 2, 2
- Tryptophan metabolism: 2, 3
- Butanoate metabolism: 2, 2
- hypotaurine degradation: 2, 0
- pyoverdine I biosynthesis: 2, 0
- Carotenoid biosynthesis: 2, 0
- archaetidylserine and archaetidylethanolamine biosynthesis: 2, 0
- Chlorocyclohexane and chlorobenzene degradation: 1, 1
- lactose degradation II: 1, 4
- base-degraded thiamine salvage: 1, 1
- molybdenum cofactor biosynthesis: 1, 3
- Glycosphingolipid biosynthesis - ganglio series: 1, 4
- Steroid hormone biosynthesis: 1, 1
- superpathway of seleno-compound metabolism: 1, 2
- Retinol metabolism: 1, 1
- cyanate degradation: 1, 2
- Butirosin and neomycin biosynthesis: 1, 1
- Ascorbate and aldarate metabolism: 1, 1
- Histidine metabolism: 1, 1
- Phenylpropanoid biosynthesis: 1, 2
- Biosynthesis of ansamycins: 1, 2
- enterobacterial common antigen biosynthesis: 1, 1
- phenazine-1-carboxylate biosynthesis: 1, 1
- Sulfur metabolism: 1, 1
- ribose phosphorylation: 1, 1
- Styrene degradation: 1, 2
- Synthesis and degradation of ketone bodies: 1, 1
- Limonene and pinene degradation: 1, 1
- Caprolactam degradation: 1, 1
- S-methyl-5'-thioadenosine degradation III: 1, 1
- indole-3-acetate degradation: 1, 0
- assimilatory sulfate reduction II: 1, 0
- L-proline biosynthesis II (from arginine): 1, 0
- fructoselysine and psicoselysine degradation: 1, 0
- poly(ribitol phosphate) wall teichoic acid biosynthesis I (B. subtilis): 1, 0
- cellulose degradation I (cellulosome): 1, 0
- superpathway of ergosterol biosynthesis I: 1, 0
- L-methionine biosynthesis IV (archaea): 1, 0
- iron reduction and absorption: 1, 0
- nitrogen fixation II (flavodoxin): 1, 0
- nitrite-dependent anaerobic methane oxidation: 1, 0
- hydrogen production I: 1, 0

Biomass reaction Biomass Reaction: 0.4 Protein biosynthesis + 0.15 RNA transcription + 0.05 DNA replication + 0.05 Lipid + 0.2 Cell Wall polymer + 0.2 Cofactor Pool + 20 H2O + 20 ATP => Biomass + 20 ADP + 20 Phosphate